A KEGG organism pathway
Organism: Agrobacterium sp. CGMCC 11546 (Prokaryotes > Bacteria > Alphaproteobacteria > Agrobacterium)
Genes are placed on KEGG's reference pathway by orthology. The organism may not use every step.
Only part of this genome's gene assignments is listed here.

Reactions:
L-Alanine => L-Alanyl-tRNA. ATP + L-Alanine + tRNA(Ala) <=> AMP + Diphosphate + L-Alanyl-tRNA (R03038, EC 6.1.1.7). Catalysed by alanyl-tRNA synthetase: alaS (GSF67_08825).
L-Asparaginyl-tRNA(Asn) => L-Aspartyl-tRNA(Asn). L-Asparaginyl-tRNA(Asn) + L-Glutamate + Orthophosphate + ADP <=> L-Aspartyl-tRNA(Asn) + L-Glutamine + ATP + H2O (R04212, EC 6.3.5.6). Catalysed by aspartyl-tRNA(Asn)/glutamyl-tRNA(Gln) amidotransferase subunit B: gatB (GSF67_05305); aspartyl-tRNA(Asn)/glutamyl-tRNA(Gln) amidotransferase subunit C: gatC (GSF67_05275).
Glutaminyl-tRNA => L-Glutamyl-tRNA(Gln). Glutaminyl-tRNA + L-Glutamate + Orthophosphate + ADP <=> L-Glutamyl-tRNA(Gln) + L-Glutamine + ATP + H2O (R03905, EC 6.3.5.7). Catalysed by aspartyl-tRNA(Asn)/glutamyl-tRNA(Gln) amidotransferase subunit B: gatB; aspartyl-tRNA(Asn)/glutamyl-tRNA(Gln) amidotransferase subunit C: gatC.
Glycine => Glycyl-tRNA(Gly). ATP + Glycine + tRNA(Gly) <=> AMP + Diphosphate + Glycyl-tRNA(Gly) (R03654, EC 6.1.1.14). Catalysed by glycyl-tRNA synthetase alpha chain: GSF67_01805.
L-Isoleucine => L-Isoleucyl-tRNA(Ile). ATP + L-Isoleucine + tRNA(Ile) <=> AMP + Diphosphate + L-Isoleucyl-tRNA(Ile) (R03656, EC 6.1.1.5). Catalysed by isoleucyl-tRNA synthetase: GSF67_02065.
L-Lysine => L-Lysyl-tRNA. ATP + L-Lysine + tRNA(Lys) <=> AMP + Diphosphate + L-Lysyl-tRNA (R03658, EC 6.1.1.6). Catalysed by lysyl-tRNA synthetase, class II: lysS (GSF67_17145).
L-Phenylalanine => L-Phenylalanyl-tRNA(Phe). ATP + L-Phenylalanine + tRNA(Phe) <=> AMP + Diphosphate + L-Phenylalanyl-tRNA(Phe) (R03660, EC 6.1.1.20). Catalysed by phenylalanyl-tRNA synthetase alpha chain: pheS (GSF67_15105).
L-Serine => L-Seryl-tRNA(Ser). ATP + L-Serine + tRNA(Ser) <=> AMP + Diphosphate + L-Seryl-tRNA(Ser) (R03662, EC 6.1.1.11). Catalysed by seryl-tRNA synthetase: serS (GSF67_07515).
L-Threonine => L-Threonyl-tRNA(Thr). ATP + L-Threonine + tRNA(Thr) <=> AMP + Diphosphate + L-Threonyl-tRNA(Thr) (R03663, EC 6.1.1.3). Catalysed by threonyl-tRNA synthetase: thrS (GSF67_07735).
L-Tryptophan => L-Tryptophanyl-tRNA(Trp). ATP + L-Tryptophan + tRNA(Trp) <=> AMP + Diphosphate + L-Tryptophanyl-tRNA(Trp) (R03664, EC 6.1.1.2). Catalysed by tryptophanyl-tRNA synthetase: trpS (GSF67_00125).
L-Aspartate => L-Aspartyl-tRNA(Asp). tRNA(Asp) + L-Aspartate + ATP <=> L-Aspartyl-tRNA(Asp) + Diphosphate + AMP (R05577, EC 6.1.1.12). Catalysed by aspartyl-tRNA synthetase: aspS (GSF67_04475).
L-Serine => L-Seryl-tRNA(Sec). ATP + L-Serine + tRNA(Sec) <=> AMP + Diphosphate + L-Seryl-tRNA(Sec) (R08218, EC 6.1.1.11). Catalysed by seryl-tRNA synthetase: serS.

This pathway is Aminoacyl-tRNA biosynthesis - Agrobacterium sp. CGMCC 11546.
KEGG pathway agrc00970
Class: Genetic Information Processing > Translation
